KBase model GCF_000026005.1: beta-Alanine metabolism
Organism: Ehrlichia ruminantium str. Welgevonden
3 reactions and 1 gene.
The model file names no subsystems; reactions are grouped by the subsystem or pathway that their identifiers have in BiGG, VMH, KEGG or MetaCyc, so a group may be only a fragment of its pathway.

- 3-Hydroxypropanoyl-CoA ⇌ H2O + Acrylyl-CoA in the cytosol. 3-Hydroxypropionyl-CoA hydro-lyase (EC 4.2.1.116, 4.2.1.17), encoded by ERUM_RS02390. KEGG R03045.
- L-Aspartate + H+ → CO2 + beta-Alanine in the cytosol. L-aspartate 1-carboxy-lyase (beta-alanine-forming) (EC 4.1.1.11, 4.1.1.15), no gene assigned. KEGG R00489.
- ATP + beta-Alanine + Pantoate → PPi + AMP + 2 H+ + PAN in the cytosol. (R)-Pantoate:beta-alanine ligase (AMP-forming) (EC 6.3.2.1), no gene assigned. KEGG R02473.